# Biosynthesis of various siderophores - Pseudomonas putida H8234
KEGG pathway pput00975
Organism: Pseudomonas putida H8234 (Prokaryotes > Bacteria > other Gammaproteobacteria > Pseudomonas)
The steps and any description are KEGG's general ones. This genome's genes are matched to them by orthology.
Class: Metabolism > Biosynthesis of other secondary metabolites

Reactions
  N6-Hydroxy-L-lysine => N6-Acetyl-N6-hydroxy-L-lysine. Acetyl-CoA + N6-Hydroxy-L-lysine <=> CoA + N6-Acetyl-N6-hydroxy-L-lysine (R03168, EC 2.3.1.102). Catalysed by acetyl CoA:N6-hydroxylysine acetyl transferase: L483_23555.
  Links L-Aspartate 4-semialdehyde and L-2,4-Diaminobutanoate. L-Glutamate + L-Aspartate 4-semialdehyde <=> 2-Oxoglutarate + L-2,4-Diaminobutanoate (R06977, EC 2.6.1.76). Catalysed by diaminobutyrate-2-oxoglutarate transaminase: L483_23465.
